2-Oxocarboxylic acid metabolism - Paenibacillus sp. S02
KEGG pathway pasz01210
Organism: Paenibacillus sp. S02 (Prokaryotes > Bacteria > Bacilli > Paenibacillus)
Genes are placed on KEGG's reference pathway by orthology. The organism may not use every step.
Only part of this genome's gene assignments is listed here.
Class: Pathway map

Citrate cycle, first carbon oxidation, oxaloacetate => 2-oxoglutarate (module M00010, complete in this genome)
Step 1: Oxaloacetate + Acetyl-CoA => Citrate. Citrate + CoA <=> Acetyl-CoA + H2O + Oxaloacetate (R00351, EC 2.3.3.5). Catalysed by 2-methylcitrate synthase: citZ (KAI36_01697).
Step 2: Citrate => Isocitrate. Reaction R01325 then R01900 or R01324.
Step 3: Isocitrate => 2-Oxoglutarate. Isocitrate + NADP+ <=> Oxalosuccinate + NADPH + H+ (R01899, EC 1.1.1.42). Catalysed by isocitrate dehydrogenase: icd (KAI36_01698). Then: Oxalosuccinate <=> 2-Oxoglutarate + CO2 (R00268, EC 1.1.1.42). Catalysed by isocitrate dehydrogenase: icd. Alternatively: Isocitrate + NADP+ <=> 2-Oxoglutarate + CO2 + NADPH + H+ (R00267, EC 1.1.1.42). Catalysed by isocitrate dehydrogenase: icd.

Leucine biosynthesis, 2-oxoisovalerate => 2-oxoisocaproate (module M00432, complete in this genome)
Step 1: 3-Methyl-2-oxobutanoic acid + Acetyl-CoA => alpha-Isopropylmalate. alpha-Isopropylmalate + CoA <=> Acetyl-CoA + 3-Methyl-2-oxobutanoic acid + H2O (R01213, EC 2.3.3.13). Catalysed by 2-isopropylmalate synthase: leuA_1 (KAI36_01478), cimA (KAI36_01844), leuA_2 (KAI36_02781).
Step 2: alpha-Isopropylmalate => (2R,3S)-3-Isopropylmalate. alpha-Isopropylmalate <=> 2-Isopropylmaleate + H2O (R03968, EC 4.2.1.33). Catalysed by 3-isopropylmalate/(R)-2-methylmalate dehydratase large subunit: leuC (KAI36_03008); 3-isopropylmalate/(R)-2-methylmalate dehydratase small subunit: leuD1 (KAI36_03007). Then: (2R,3S)-3-Isopropylmalate <=> 2-Isopropylmaleate + H2O (R04001, EC 4.2.1.33). Catalysed by 3-isopropylmalate/(R)-2-methylmalate dehydratase large subunit: leuC; 3-isopropylmalate/(R)-2-methylmalate dehydratase small subunit: leuD1.
Step 3: (2R,3S)-3-Isopropylmalate => 4-Methyl-2-oxopentanoate. (2R,3S)-3-Isopropylmalate + NAD+ <=> (2S)-2-Isopropyl-3-oxosuccinate + NADH + H+ (R04426, EC 1.1.1.85). Catalysed by 3-isopropylmalate dehydrogenase: leuB (KAI36_01479). Then: 4-Methyl-2-oxopentanoate + CO2 <=> (2S)-2-Isopropyl-3-oxosuccinate (R01652). Non-enzymatic.

Valine/isoleucine biosynthesis, pyruvate => valine / 2-oxobutanoate => isoleucine (module M00019, partly present)
Step 1: Pyruvate => (S)-2-Acetolactate. (S)-2-Acetolactate + CO2 <=> 2 Pyruvate (R00226, EC 2.2.1.6). Catalysed by acetolactate synthase I/III small subunit: ilvH (KAI36_01476).
Step 2: (S)-2-Acetolactate <=> 3-Hydroxy-3-methyl-2-oxobutanoic acid (R05071, EC 1.1.1.86). Catalysed by ketol-acid reductoisomerase: ilvC (KAI36_01477).
Step 3: 3-Hydroxy-3-methyl-2-oxobutanoic acid => (R)-2,3-Dihydroxy-3-methylbutanoate. (R)-2,3-Dihydroxy-3-methylbutanoate + NADP+ <=> 3-Hydroxy-3-methyl-2-oxobutanoic acid + NADPH + H+ (R04440, EC 1.1.1.86). Catalysed by ketol-acid reductoisomerase: ilvC.
- Alternative to steps 2-3: (S)-2-Acetolactate => (R)-2,3-Dihydroxy-3-methylbutanoate. (R)-2,3-Dihydroxy-3-methylbutanoate + NADP+ <=> (S)-2-Acetolactate + NADPH + H+ (R04439, EC 1.1.1.86). Catalysed by ketol-acid reductoisomerase: ilvC.
Step 4: (R)-2,3-Dihydroxy-3-methylbutanoate => 3-Methyl-2-oxobutanoic acid. (R)-2,3-Dihydroxy-3-methylbutanoate <=> 3-Methyl-2-oxobutanoic acid + H2O (R04441, EC 4.2.1.9). Catalysed by dihydroxy-acid dehydratase: ilvD (KAI36_04005).
Step 5: 3-Methyl-2-oxobutanoic acid <=> L-Valine. L-Valine + 2-Oxoglutarate <=> 3-Methyl-2-oxobutanoic acid + L-Glutamate (R01214, EC 2.6.1.42). Catalysed by branched-chain amino acid aminotransferase: ilvE_2 (KAI36_04078).
Step 6: New starting compound: 2-Oxobutanoate => (S)-2-Aceto-2-hydroxybutanoate. Pyruvate + 2-Oxobutanoate <=> (S)-2-Aceto-2-hydroxybutanoate + CO2 (R08648, EC 2.2.1.6). Catalysed by acetolactate synthase I/III small subunit: ilvH.
Step 7: (S)-2-Aceto-2-hydroxybutanoate <=> (R)-3-Hydroxy-3-methyl-2-oxopentanoate (R05069, EC 1.1.1.86). Catalysed by ketol-acid reductoisomerase: ilvC.
Step 8: (R)-3-Hydroxy-3-methyl-2-oxopentanoate => (R)-2,3-Dihydroxy-3-methylpentanoate. (R)-2,3-Dihydroxy-3-methylpentanoate + NADP+ <=> (R)-3-Hydroxy-3-methyl-2-oxopentanoate + NADPH + H+ (R05068, EC 1.1.1.86). Catalysed by ketol-acid reductoisomerase: ilvC.
Step 9: (R)-2,3-Dihydroxy-3-methylpentanoate => (S)-3-Methyl-2-oxopentanoic acid. (R)-2,3-Dihydroxy-3-methylpentanoate <=> (S)-3-Methyl-2-oxopentanoic acid + H2O (R05070, EC 4.2.1.9). Catalysed by dihydroxy-acid dehydratase: ilvD.
Step 10: (S)-3-Methyl-2-oxopentanoic acid <=> L-Isoleucine. L-Isoleucine + 2-Oxoglutarate <=> (S)-3-Methyl-2-oxopentanoic acid + L-Glutamate (R02199, EC 2.6.1.42). Catalysed by branched-chain amino acid aminotransferase: ilvE_2.

Ornithine biosynthesis, glutamate => ornithine (module M00028, partly present)
Step 1: L-Glutamate => N-Acetyl-L-glutamate. Acetyl-CoA + L-Glutamate <=> CoA + N-Acetyl-L-glutamate (R00259, EC 2.3.1.1). Catalysed by amino-acid N-acetyltransferase: argA (KAI36_03628); N-acetylglutamate synthase: ypeA_2 (KAI36_04181).
Step 2: N-Acetyl-L-glutamate => N-Acetyl-L-glutamate 5-phosphate. ATP + N-Acetyl-L-glutamate <=> ADP + N-Acetyl-L-glutamate 5-phosphate (R02649, EC 2.7.2.8). Catalysed by acetylglutamate kinase: argB (KAI36_04850).
Step 3: N-Acetyl-L-glutamate 5-phosphate => N-Acetyl-L-glutamate 5-semialdehyde. N-Acetyl-L-glutamate 5-semialdehyde + Orthophosphate + NADP+ <=> N-Acetyl-L-glutamate 5-phosphate + NADPH + H+ (R03443, EC 1.2.1.38). Catalysed by N-acetyl-gamma-glutamyl-phosphate reductase: argC (KAI36_04852).
Step 4: N-Acetyl-L-glutamate 5-semialdehyde => N-Acetylornithine. N-Acetylornithine + 2-Oxoglutarate <=> N-Acetyl-L-glutamate 5-semialdehyde + L-Glutamate (R02283, EC 2.6.1.11). Catalysed by acetylornithine/N-succinyldiaminopimelate aminotransferase: argD (KAI36_04849).
Step 5: N-Acetylornithine => L-Ornithine. Reaction R00669 or R02282.

Ectoine biosynthesis, aspartate => ectoine (module M00033, partly present)
Step 1: L-Aspartate => 4-Phospho-L-aspartate. ATP + L-Aspartate <=> ADP + 4-Phospho-L-aspartate (R00480, EC 2.7.2.4). Catalysed by aspartate kinase: lysC_1 (KAI36_02086), lysC_2 (KAI36_03208).
Step 2: 4-Phospho-L-aspartate => L-Aspartate 4-semialdehyde. L-Aspartate 4-semialdehyde + Orthophosphate + NADP+ <=> 4-Phospho-L-aspartate + NADPH + H+ (R02291, EC 1.2.1.11). Catalysed by aspartate-semialdehyde dehydrogenase: asd (KAI36_02085).
Step 3: L-Aspartate 4-semialdehyde => L-2,4-Diaminobutanoate. L-Glutamate + L-Aspartate 4-semialdehyde <=> 2-Oxoglutarate + L-2,4-Diaminobutanoate (R06977, EC 2.6.1.76). Catalysed by diaminobutyrate-2-oxoglutarate transaminase: ectB (KAI36_02444).
Step 4: L-2,4-Diaminobutanoate => N(gamma)-Acetyldiaminobutyrate. Reaction R06978.
Step 5: N(gamma)-Acetyldiaminobutyrate => Ectoine. Reaction R06979.

Isoleucine biosynthesis, pyruvate => 2-oxobutanoate (module M00535, partly present)
Step 1: Pyruvate => (R)-2-Methylmalate. Reaction R07399.
Step 2: (R)-2-Methylmalate => 2-Methylmaleate. (R)-2-Methylmalate <=> 2-Methylmaleate + H2O (R03896, EC 4.2.1.35). Catalysed by 3-isopropylmalate/(R)-2-methylmalate dehydratase large subunit: leuC; 3-isopropylmalate/(R)-2-methylmalate dehydratase small subunit: leuD1.
Step 3: 2-Methylmaleate => D-erythro-3-Methylmalate. 2-Methylmaleate + H2O <=> D-erythro-3-Methylmalate (R03898, EC 4.2.1.35). Catalysed by 3-isopropylmalate/(R)-2-methylmalate dehydratase large subunit: leuC; 3-isopropylmalate/(R)-2-methylmalate dehydratase small subunit: leuD1.
Step 4: D-erythro-3-Methylmalate => 2-Oxobutanoate. 2-Oxobutanoate + CO2 + NADH + H+ <=> D-erythro-3-Methylmalate + NAD+ (R00994, EC 1.1.1.85). Catalysed by 3-isopropylmalate dehydrogenase: leuB.

Further reactions
- 2-Oxoglutarate => Succinyl-CoA. 2-Oxoglutarate + CoA + NAD+ <=> Succinyl-CoA + CO2 + NADH + H+ (R08549, EC 1.2.1.105). Catalysed by 2-oxoglutarate dehydrogenase E1 component: odhA (KAI36_01454); dihydrolipoyl dehydrogenase: pdhD_1 (KAI36_01730), pdhD_2 (KAI36_02885), lpd (KAI36_03174); 2-oxoglutarate dehydrogenase E2 component (dihydrolipoamide succinyltransferase): odhB_1 (KAI36_01455).
- 2-Oxoadipate => Glutaryl-CoA. 2-Oxoadipate + CoA + NAD+ <=> Glutaryl-CoA + CO2 + NADH + H+ (R01933, EC 1.2.1.-). Catalysed by dihydrolipoyl dehydrogenase: pdhD_1, pdhD_2, lpd; 2-oxoglutarate dehydrogenase E2 component (dihydrolipoamide succinyltransferase): odhB_1.
- 2-Oxoadipate <=> L-2-Aminoadipate. L-2-Aminoadipate + 2-Oxoglutarate <=> 2-Oxoadipate + L-Glutamate (R01939, EC 2.6.1.39). Catalysed by 2-aminoadipate transaminase: lysN_1 (KAI36_01532), lysN_3 (KAI36_03575).
- Pyruvate => Acetyl-CoA. Pyruvate + CoA + NAD+ <=> Acetyl-CoA + CO2 + NADH + H+ (R00209, EC 1.2.1.104). Catalysed by pyruvate dehydrogenase E1 component subunit alpha: pdhA (KAI36_02888); pyruvate dehydrogenase E1 component subunit beta: pdhB (KAI36_02887); dihydrolipoyl dehydrogenase: pdhD_1, pdhD_2, lpd.
- Pyruvate => Acetyl-CoA. 2 Reduced ferredoxin + Acetyl-CoA + CO2 + 2 H+ <=> 2 Oxidized ferredoxin + Pyruvate + CoA (R01196, EC 1.2.7.1). Catalysed by pyruvate ferredoxin oxidoreductase gamma subunit: ndhI (KAI36_03147).
- 3-Methyl-2-oxobutanoic acid => 2-Methylpropanoyl-CoA. 3-Methyl-2-oxobutanoic acid + CoA + NAD+ <=> 2-Methylpropanoyl-CoA + CO2 + NADH + H+ (R01210, EC 1.2.1.25). Catalysed by 2-oxoisovalerate dehydrogenase E1 component subunit alpha: bfmBAA (KAI36_03173); 2-oxoisovalerate dehydrogenase E1 component subunit beta: bfmBAB (KAI36_03172); dihydrolipoyl dehydrogenase: pdhD_1, pdhD_2, lpd; 2-oxoisovalerate dehydrogenase E2 component (dihydrolipoyl transacylase): odhB_2 (KAI36_03171).
- 2-Oxobutanoate => Propanoyl-CoA. 2 Oxidized ferredoxin + 2-Oxobutanoate + CoA <=> 2 Reduced ferredoxin + Propanoyl-CoA + CO2 + 2 H+ (R01199, EC 1.2.7.1). Catalysed by pyruvate ferredoxin oxidoreductase gamma subunit: ndhI.
- 2-Oxobutanoate <=> (S)-2-Aminobutanoate. (S)-2-Aminobutanoate + 2-Oxoglutarate <=> 2-Oxobutanoate + L-Glutamate (R10991, EC 2.6.1.42). Catalysed by branched-chain amino acid aminotransferase: ilvE_2.
- (S)-3-Methyl-2-oxopentanoic acid => (S)-2-Methylbutanoyl-CoA. (S)-3-Methyl-2-oxopentanoic acid + CoA + NAD+ <=> (S)-2-Methylbutanoyl-CoA + CO2 + NADH + H+ (R03171, EC 1.2.1.25). Catalysed by 2-oxoisovalerate dehydrogenase E1 component subunit alpha: bfmBAA; 2-oxoisovalerate dehydrogenase E1 component subunit beta: bfmBAB; dihydrolipoyl dehydrogenase: pdhD_1, pdhD_2, lpd; 2-oxoisovalerate dehydrogenase E2 component (dihydrolipoyl transacylase): odhB_2.
- alpha-Isopropylmalate => (2R,3S)-3-Isopropylmalate. (2R,3S)-3-Isopropylmalate <=> alpha-Isopropylmalate (R10170, EC 4.2.1.33). Catalysed by 3-isopropylmalate/(R)-2-methylmalate dehydratase large subunit: leuC; 3-isopropylmalate/(R)-2-methylmalate dehydratase small subunit: leuD1.
- (2R,3S)-3-Isopropylmalate => 4-Methyl-2-oxopentanoate. (2R,3S)-3-Isopropylmalate + NAD+ <=> 4-Methyl-2-oxopentanoate + CO2 + NADH + H+ (R10052, EC 1.1.1.85). Catalysed by 3-isopropylmalate dehydrogenase: leuB.
- 4-Methyl-2-oxopentanoate <=> L-Leucine. L-Leucine + 2-Oxoglutarate <=> 4-Methyl-2-oxopentanoate + L-Glutamate (R01090, EC 2.6.1.42). Catalysed by branched-chain amino acid aminotransferase: ilvE_2.
- 4-Methyl-2-oxopentanoate => 3-Methylbutanoyl-CoA. 4-Methyl-2-oxopentanoate + CoA + NAD+ <=> 3-Methylbutanoyl-CoA + CO2 + NADH + H+ (R01651, EC 1.2.1.25). Catalysed by 2-oxoisovalerate dehydrogenase E1 component subunit alpha: bfmBAA; 2-oxoisovalerate dehydrogenase E1 component subunit beta: bfmBAB; dihydrolipoyl dehydrogenase: pdhD_1, pdhD_2, lpd; 2-oxoisovalerate dehydrogenase E2 component (dihydrolipoyl transacylase): odhB_2.
- L-Alanine <=> Pyruvate. L-Alanine + Glyoxylate <=> Pyruvate + Glycine (R00369, EC 2.6.1.-). Catalysed by 2-aminoadipate transaminase: lysN_1, lysN_3.
- 2-(2'-Methylthio)ethylmalic acid <=> 3-(2'-Methylthio)ethylmalic acid (R08620, EC 4.2.1.170). Catalysed by 3-isopropylmalate/(R)-2-methylmalate dehydratase large subunit: leuC.
- Links 2-Oxo-5-methylthiopentanoic acid and Homomethionine. 2-Oxo-5-methylthiopentanoic acid + L-Amino acid <=> Homomethionine + 2-Oxo acid (R08622, EC 2.6.1.-). Catalysed by branched-chain amino acid aminotransferase: ilvE_2.
- 2-(3'-Methylthio)propylmalic acid <=> 3-(3'-Methylthio)propylmalic acid (R08624, EC 4.2.1.170). Catalysed by 3-isopropylmalate/(R)-2-methylmalate dehydratase large subunit: leuC.
- Links 2-Oxo-6-methylthiohexanoic acid and Dihomomethionine. 2-Oxo-6-methylthiohexanoic acid + L-Amino acid <=> Dihomomethionine + 2-Oxo acid (R08626, EC 2.6.1.-). Catalysed by branched-chain amino acid aminotransferase: ilvE_2.
- 2-(4'-Methylthio)butylmalic acid <=> 3-(4'-Methylthio)butylmalic acid (R08628, EC 4.2.1.170). Catalysed by 3-isopropylmalate/(R)-2-methylmalate dehydratase large subunit: leuC.
- 2-(5'-Methylthio)pentylmalic acid <=> 3-(5'-Methylthio)pentylmalic acid (R08634, EC 4.2.1.170). Catalysed by 3-isopropylmalate/(R)-2-methylmalate dehydratase large subunit: leuC.
- 2-(6'-Methylthio)hexylmalic acid <=> 3-(6'-Methylthio)hexylmalic acid (R08641, EC 4.2.1.170). Catalysed by 3-isopropylmalate/(R)-2-methylmalate dehydratase large subunit: leuC.
- 2-(7'-Methylthio)heptylmalic acid <=> 3-(7'-Methylthio)heptylmalic acid (R08645, EC 4.2.1.170). Catalysed by 3-isopropylmalate/(R)-2-methylmalate dehydratase large subunit: leuC.

Modules complete in this genome
- Citrate cycle, first carbon oxidation, oxaloacetate => 2-oxoglutarate (M00010)
- Citrate cycle, second carbon oxidation, 2-oxoglutarate => oxaloacetate (M00011)
- Leucine biosynthesis, 2-oxoisovalerate => 2-oxoisocaproate (M00432)
